mevalonate pathway I in Brevibacterium linens
Subsystem of Brevibacterium_linens_Metacyc (JunGeng/Microbiota-D3), a genome-scale metabolic model of Brevibacterium linens. It holds 5 reactions and 5 genes.

1. diphosphomevalonate decarboxylase;mevalonate diphosphate decarboxylase (DIPHOSPHOMEVALONTE-DECARBOXYLASE-RXN), EC 4.1.1.33
   ATP + (R)-mevalonate diphosphate -> ADP + CO2 + isopentenyl diphosphate + phosphate  (system)
   Genes: WP_062240251.1

2. isopentenyl-diphosphate Delta-isomerase;isopentenyl-diphosphate delta-isomerase;isopentenyl diphosphate isomerase;isopentenyl pyrophosphate isomerase;IPP isomerase (IPPISOM-RXN), EC 5.3.3.2
   isopentenyl diphosphate <-> dimethylallyl diphosphate  (system)
   Genes: WP_062860447.1

3. acetyl-CoA C-acetyltransferase;acetoacetyl-CoA thiolase;acetyl-CoA acetyltransferase;acetoacetyl-CoA beta-ketothiolase (ACETYL-COA-ACETYLTRANSFER-RXN), EC 2.3.1.9
   2 acetyl-CoA <-> acetoacetyl-CoA + CoA  (system)
   Genes: WP_062861562.1

4. hydroxymethylglutaryl CoA synthase;hydroxymethylglutaryl-CoA synthase;hydroxymethyl glutaryl-CoA synthase (HYDROXYMETHYLGLUTARYL-COA-SYNTHASE-RXN), EC 2.3.3.10
   acetoacetyl-CoA + acetyl-CoA + H2O <-> (S)-3-hydroxy-3-methylglutaryl-CoA + CoA + H+  (system)
   Genes: WP_062860446.1

5. 3-hydroxy-3-methylglutaryl-CoA reductase;3-hydroxy-3-methylglutaryl coenzyme A reductase;3-hydroxy-3-methylglutaryl-coenzyme A reductase;hydroxymethylglutaryl-CoA reductase;3-hydroxy-3methylglutary-CoA reductase (1.1.1.34-RXN), EC 1.1.1.34
   CoA + (R)-mevalonate + 2 NADP+ <-> (S)-3-hydroxy-3-methylglutaryl-CoA + 2 NADPH + 2 H+  (system)
   Genes: WP_062240256.1

Genes: WP_062860447.1, WP_062860446.1, WP_062240251.1, WP_062861562.1, WP_062240256.1